Pathway: Vancomycin resistance - Amycolatopsis sp. AA4
KEGG pathway amyc01502
Organism: Amycolatopsis sp. AA4 (Prokaryotes > Bacteria > Actinomycetota > Amycolatopsis)
Genes are placed on KEGG's reference pathway by orthology. The organism may not use every step.
Class: Human Diseases > Drug resistance: antimicrobial

Interactions and regulation (reference wiring, genes placed by orthology):
* Vancomycin is linked to CU254_05715 [vanSAc] (relation type not given).
* CU254_05715 [vanSAc] activates CU254_05710 [vanRAc] by phosphorylation.
* CU254_05710 [vanRAc] induces expression of CU254_15950 [vanX]/CU254_05725 [vanX], CU254_05735 [vanH], vanB and CU254_13525 [vanY] group (CU254_13525 [vanY], CU254_14200 [vanY], CU254_05705 [vanY], CU254_17230 [vanY], CU254_33270 [vanY]).

Genes:
* CU254_05715: sensor histidine kinase [K18351; EC 2.7.13.3]
* CU254_05710: DNA-binding response regulator [K18352]
* CU254_15950: D-alanyl-D-alanine dipeptidase [K08641; EC 3.4.13.22]
* CU254_05725: D-Ala-D-Ala dipeptidase VanX [K08641; EC 3.4.13.22]
* CU254_39235: D-alanine--D-alanine ligase [K01921; EC 6.3.2.4]
* CU254_07105: D-alanine--D-alanine ligase A [K01921; EC 6.3.2.4]
* CU254_02255: alanine racemase [K01775; EC 5.1.1.1]
* CU254_05735: lactate dehydrogenase [K18347; EC 1.1.1.-]
* vanB (CU254_05730): D-alanine--(R)-lactate ligase [K15739; EC 6.1.2.1]
* CU254_24630: UDP-N-acetylmuramoyl-tripeptide--D-alanyl-D-alanine ligase [K01929; EC 6.3.2.10]
* CU254_24625: phospho-N-acetylmuramoyl-pentapeptide-transferase [K01000; EC 2.7.8.13]
* CU254_18805: UDP-N-acetylglucosamine--N-acetylmuramyl-(pentapeptide) pyrophosphoryl-undecaprenol N-acetylglucosamine transferase [K02563; EC 2.4.1.227]
* murG (CU254_24610): undecaprenyldiphospho-muramoylpentapeptide beta-N-acetylglucosaminyltransferase [K02563; EC 2.4.1.227]
* CU254_41160: UDP-N-acetylglucosamine--N-acetylmuramyl-(pentapeptide) pyrophosphoryl-undecaprenol N-acetylglucosamine transferase [K02563; EC 2.4.1.227]
* CU254_05720: UDP-N-acetylglucosamine--N-acetylmuramyl-(pentapeptide) pyrophosphoryl-undecaprenol N-acetylglucosamine transferase [K02563; EC 2.4.1.227]
* CU254_13525: D-alanyl-D-alanine carboxypeptidase [K07260; EC 3.4.17.14]
* CU254_14200: D-alanyl-D-alanine carboxypeptidase [K07260; EC 3.4.17.14]
* CU254_05705: peptidase M15 [K07260; EC 3.4.17.14]
* CU254_17230: D-alanyl-D-alanine carboxypeptidase [K07260; EC 3.4.17.14]
* CU254_33270: peptidase M15B and M15C [K07260; EC 3.4.17.14]
* CU254_18795: hypothetical protein [K18353]
